Arginine biosynthesis - Azoarcus sp. KH32C
KEGG pathway aza00220
Organism: Azoarcus sp. KH32C (Prokaryotes > Bacteria > Betaproteobacteria > Azoarcus)
Genes are placed on KEGG's reference pathway by orthology. The organism may not use every step.
Class: Metabolism > Amino acid metabolism

## Ornithine biosynthesis, glutamate => ornithine (module M00028, complete in this genome)
1) L-Glutamate => N-Acetyl-L-glutamate. Acetyl-CoA + L-Glutamate <=> CoA + N-Acetyl-L-glutamate (R00259, EC 2.3.1.1). Catalysed by glutamate N-acetyltransferase / amino-acid N-acetyltransferase: argJ (AZKH_3715); amino-acid N-acetyltransferase: argA (AZKH_0983).
2) N-Acetyl-L-glutamate => N-Acetyl-L-glutamate 5-phosphate. ATP + N-Acetyl-L-glutamate <=> ADP + N-Acetyl-L-glutamate 5-phosphate (R02649, EC 2.7.2.8). Catalysed by acetylglutamate kinase: argB (AZKH_3583).
3) N-Acetyl-L-glutamate 5-phosphate => N-Acetyl-L-glutamate 5-semialdehyde. N-Acetyl-L-glutamate 5-semialdehyde + Orthophosphate + NADP+ <=> N-Acetyl-L-glutamate 5-phosphate + NADPH + H+ (R03443, EC 1.2.1.38). Catalysed by N-acetyl-gamma-glutamyl-phosphate reductase: argC (AZKH_1058).
4) N-Acetyl-L-glutamate 5-semialdehyde => N-Acetylornithine. N-Acetylornithine + 2-Oxoglutarate <=> N-Acetyl-L-glutamate 5-semialdehyde + L-Glutamate (R02283, EC 2.6.1.11). Catalysed by acetylornithine/N-succinyldiaminopimelate aminotransferase: argD (AZKH_3237).
5) N-Acetylornithine <=> L-Ornithine. N-Acetylornithine + L-Glutamate <=> L-Ornithine + N-Acetyl-L-glutamate (R02282, EC 2.3.1.35). Catalysed by glutamate N-acetyltransferase / amino-acid N-acetyltransferase: argJ.

## Arginine biosynthesis, ornithine => arginine (module M00844, complete in this genome)
1) Carbamoyl phosphate + L-Ornithine => L-Citrulline. Carbamoyl phosphate + L-Ornithine <=> Orthophosphate + L-Citrulline (R01398, EC 2.1.3.3). Catalysed by ornithine carbamoyltransferase: argF (AZKH_3236).
2) L-Citrulline + L-Aspartate => N-(L-Arginino)succinate. ATP + L-Citrulline + L-Aspartate <=> AMP + Diphosphate + N-(L-Arginino)succinate (R01954, EC 6.3.4.5). Catalysed by argininosuccinate synthase: argG (AZKH_3235).
3) N-(L-Arginino)succinate => L-Arginine + Fumarate. N-(L-Arginino)succinate <=> Fumarate + L-Arginine (R01086, EC 4.3.2.1). Catalysed by argininosuccinate lyase: argH (AZKH_0888).

## Further reactions
- L-Glutamine => Carbamoyl phosphate. 2 ATP + L-Glutamine + HCO3- + H2O <=> 2 ADP + Orthophosphate + L-Glutamate + Carbamoyl phosphate (R00575, EC 6.3.5.5). Catalysed by carbamoyl-phosphate synthase large subunit: carB (AZKH_3081); carbamoyl-phosphate synthase small subunit: carA (AZKH_3082).
- L-Arginine => L-Ornithine + Urea. L-Arginine + H2O <=> L-Ornithine + Urea (R00551, EC 3.5.3.1). Catalysed by arginase: AZKH_1598.
- L-Glutamate <=> Ammonia. L-Glutamate + NAD+ + H2O <=> 2-Oxoglutarate + Ammonia + NADH + H+ (R00243, EC 1.4.1.2, 1.4.1.3). Catalysed by glutamate dehydrogenase (NAD(P)+): AZKH_0096; glutamate dehydrogenase: gdh (AZKH_0500).
- L-Glutamate <=> Ammonia. L-Glutamate + NADP+ + H2O <=> 2-Oxoglutarate + Ammonia + NADPH + H+ (R00248, EC 1.4.1.3). Catalysed by glutamate dehydrogenase (NAD(P)+): AZKH_0096.
- L-Glutamine => Ammonia. L-Glutamine + H2O <=> L-Glutamate + Ammonia (R00256, EC 3.5.1.38, 6.3.5.5). Catalysed by carbamoyl-phosphate synthase large subunit: carB; carbamoyl-phosphate synthase small subunit: carA; glutamin-(asparagin-)ase: ansB2 (AZKH_3046).
- Urea => Ammonia + HCO3-. Urea + 2 H2O <=> HCO3- + 2 Ammonia (R13420, EC 3.5.1.5). Catalysed by urease subunit alpha: ureC (AZKH_4585); urease subunit beta: ureB (AZKH_4586); urease subunit gamma: ureA (AZKH_4587).
- 2-Oxoglutarate => L-Glutamate. L-Alanine + 2-Oxoglutarate <=> Pyruvate + L-Glutamate (R00258, EC 2.6.1.2). Catalysed by alanine-synthesizing transaminase: alaT (AZKH_2957).

## Modules complete in this genome
- Ornithine biosynthesis, glutamate => ornithine (M00028)
- Arginine biosynthesis, ornithine => arginine (M00844)
